filtered-Reactions.tbl (DriesClose/Validation-PaRMMoSaHN): L-homocysteine biosynthesis
Organism: an organism or community that the file does not name
3 reactions and 4 genes.

1. O-acetyl-L-homoserine:methanethiol 3-amino-3-carboxypropyltransferase, EC 2.5.1.49
   MTTL + O-Acetyl-L-homoserine → H+ + L-Methionine + Acetate  (cytosol)
   Genes: OCPOBL_12685 or OCPOBL_19715

2. O-acetyl-L-homoserine:hydrogen sulfide S-(3-amino-3-carboxypropyl)transferase, EC 2.5.1.49
   O-Acetyl-L-homoserine + H2S → Acetate + Homocysteine  (cytosol)
   Genes: OCPOBL_12685 or OCPOBL_19715

3. O3-acetyl-L-serine:thiosulfate 2-amino-2-carboxyethyltransferase (reducing, L-cysteine-forming), EC 2.5.1.49
   O-Acetyl-L-serine + H2S2O3 + trdrd → H+ + Acetate + L-Cysteine + Sulfite + trdox  (cytosol)
   Genes: OCPOBL_12685 or OCPOBL_12690 or OCPOBL_17440 or OCPOBL_19715

Genes: OCPOBL_12685, OCPOBL_19715, OCPOBL_12690, OCPOBL_17440